Model Exported from COBRA Toolbox (hongzhonglu/yeast_GEM_multi_omics_analysis): Galactose metabolism
Organism: Saccharomyces cerevisiae S288C
5 reactions and 2 genes.

reaction | equation | compartment | EC | gene rule | PMID
UTP-glucose-1-phosphate uridylyltransferase | D-glucose 1-phosphate + H+ + UTP <-> diphosphate + UDP-D-glucose | cytoplasm | - | YHL012W or UGP1 | -
ATP:D-tagatose 6-phosphotransferase | ATP + D-tagatose -> ADP + H+ + D-tagatofuranose 6-phosphate | cytoplasm | - | - | -
D-tagatose 6-phosphate 4-epimerase | D-tagatofuranose 6-phosphate <-> D-fructose 6-phosphate | cytoplasm | - | - | -
a-galactosidase (stachyose) | H2O + stachyose -> D-galactose + raffinose | cytoplasm | - | - | -
stachyose synthase | sucrose + stachyose -> 2 raffinose | cytoplasm | - | - | -